A KEGG organism pathway
Organism: Lacticaseibacillus paracasei Zhang (Prokaryotes > Bacteria > Bacilli > Lacticaseibacillus)
Genes are placed on KEGG's reference pathway by orthology. The organism may not use every step.

Reaction sequence 1 (genes listed for only part of it):
1) Chorismate => Anthranilate. Reaction R00985 or R00986. No gene is listed for this step.
2) Anthranilate <=> N-(5-Phospho-D-ribosyl)anthranilate. N-(5-Phospho-D-ribosyl)anthranilate + Diphosphate <=> Anthranilate + 5-Phospho-alpha-D-ribose 1-diphosphate (R01073, EC 2.4.2.18). Catalysed by anthranilate phosphoribosyltransferase: LCAZH_0088.
3) N-(5-Phospho-D-ribosyl)anthranilate <=> 1-(2-Carboxyphenylamino)-1-deoxy-D-ribulose 5-phosphate (R03509, EC 5.3.1.24). Catalysed by phosphoribosylanthranilate isomerase: LCAZH_0086.
4) 1-(2-Carboxyphenylamino)-1-deoxy-D-ribulose 5-phosphate <=> Indoleglycerol phosphate. 1-(2-Carboxyphenylamino)-1-deoxy-D-ribulose 5-phosphate <=> Indoleglycerol phosphate + CO2 + H2O (R03508, EC 4.1.1.48). Catalysed by indole-3-glycerol phosphate synthase: LCAZH_0087.
5) Indoleglycerol phosphate <=> L-Tryptophan. L-Serine + Indoleglycerol phosphate <=> L-Tryptophan + D-Glyceraldehyde 3-phosphate + H2O (R02722, EC 4.2.1.20). Catalysed by tryptophan synthase alpha chain: LCAZH_0084; tryptophan synthase beta chain: LCAZH_0085.

Further reactions:
* Chorismate <=> Prephenate (R01715, EC 5.4.99.5). Catalysed by chorismate mutase: LCAZH_1024.
* Phenylpyruvate <=> L-Phenylalanine. L-Phenylalanine + 2-Oxoglutarate <=> Phenylpyruvate + L-Glutamate (R00694, EC 2.6.1.9). Catalysed by histidinol-phosphate aminotransferase: LCAZH_1414, LCAZH_1424.
* 3-(4-Hydroxyphenyl)pyruvate <=> L-Tyrosine. L-Tyrosine + 2-Oxoglutarate <=> 3-(4-Hydroxyphenyl)pyruvate + L-Glutamate (R00734, EC 2.6.1.9). Catalysed by histidinol-phosphate aminotransferase: LCAZH_1414, LCAZH_1424.
* Indoleglycerol phosphate <=> Indole. Indoleglycerol phosphate <=> Indole + D-Glyceraldehyde 3-phosphate (R02340, EC 4.2.1.20). Catalysed by tryptophan synthase alpha chain: LCAZH_0084; tryptophan synthase beta chain: LCAZH_0085.
* Indole => L-Tryptophan. L-Serine + Indole <=> L-Tryptophan + H2O (R00674, EC 4.2.1.20). Catalysed by tryptophan synthase alpha chain: LCAZH_0084; tryptophan synthase beta chain: LCAZH_0085.

The pathway described above: Phenylalanine, tyrosine and tryptophan biosynthesis - Lacticaseibacillus paracasei Zhang
KEGG pathway lcz00400
Class: Metabolism > Amino acid metabolism
